AGORA2 Lactococcus garvieae UNIUD074: Peptide metabolism
Organism: Lactococcus garvieae UNIUD074
18 reactions and 3 genes.
Reactions are grouped by the subsystem they have in other AGORA2 strains.

reaction | equation | compartment | EC | gene rule | PMID
Hydrolysis of L-alanyl-L-aspartate | L-alanyl-L-aspartate + Water <-> L-alanine + L-aspartate | cytoplasm | 3.4.11.23 | I6G86_RS04685 or GEQ_RS0107945 or GEQ_RS0107630 | -
Hydrolysis of L-alanyl-L-glutamine | L-alanyl-L-glutamine + Water <-> L-alanine + L-glutamine | cytoplasm | 3.4.11.23 | I6G86_RS04685 or GEQ_RS0107945 or GEQ_RS0107630 | -
Hydrolysis of L-alanyl-L-glutamate | L-alanyl-L-glutamate + Water <-> L-alanine + L-glutamate | cytoplasm | 3.4.11.23 | GEQ_RS0107945 or I6G86_RS04685 or GEQ_RS0107630 | -
Hydrolysis of L-alanylglycine | L-alanylglycine + Water <-> L-alanine + Glycine | cytoplasm | 3.4.11.23 | I6G86_RS04685 or GEQ_RS0107945 or GEQ_RS0107630 | -
Hydrolysis of L-alanyl-L-histidine | L-alanyl-L-histidine + Water <-> L-alanine + L-histidine | cytoplasm | 3.4.11.23 | I6G86_RS04685 or GEQ_RS0107945 or GEQ_RS0107630 | -
Hydrolysis of L-alanyl-L-leucine | L-alanyl-L-leucine + Water <-> L-alanine + L-leucine | cytoplasm | 3.4.11.23 | GEQ_RS0107945 or I6G86_RS04685 or GEQ_RS0107630 | -
Hydrolysis of L-alanyl-L-threonine | L-alanyl-L-threonine + Water <-> L-alanine + L-threonine | cytoplasm | 3.4.11.23 | GEQ_RS0107945 or I6G86_RS04685 or GEQ_RS0107630 | -
Hydrolysis of L-methionyl-L-alanine | Water + L-methionyl-L-alanine <-> L-alanine + L-methionine | cytoplasm | 3.4.11.23 | GEQ_RS0107945 or I6G86_RS04685 or GEQ_RS0107630 | -
Hydrolysis of Glycyl-L-methionine | Glycyl-L-methionine + Water <-> Glycine + L-methionine | cytoplasm | 3.4.11.23 | GEQ_RS0107945 or I6G86_RS04685 or GEQ_RS0107630 | -
Hydrolysis of Glycyl-L-asparagine | Glycyl-L-asparagine + Water <-> L-asparagine + Glycine | cytoplasm | 3.4.11.23 | I6G86_RS04685 or GEQ_RS0107945 or GEQ_RS0107630 | -
Hydrolysis of Glycyl-L-aspartate | Glycyl-L-aspartate + Water <-> L-aspartate + Glycine | cytoplasm | 3.4.11.23 | GEQ_RS0107945 or I6G86_RS04685 or GEQ_RS0107630 | -
Hydrolysis of Glycyl-L-glutamine | Glycyl-L-glutamine + Water <-> L-glutamine + Glycine | cytoplasm | 3.4.11.23 | I6G86_RS04685 or GEQ_RS0107945 or GEQ_RS0107630 | -
Hydrolysis of Glycyl-L-glutamate | Glycyl-L-glutamate + Water <-> L-glutamate + Glycine | cytoplasm | 3.4.11.23 | GEQ_RS0107945 or I6G86_RS04685 or GEQ_RS0107630 | -
Hydrolysis of Glycylleucine | Glycylleucine + Water <-> Glycine + L-leucine | cytoplasm | 3.4.11.2 | GEQ_RS0107945 or I6G86_RS04685 or GEQ_RS0107630 | -
Hydrolysis of Glycylphenylalanine | Glycylphenylalanine + Water <-> Glycine + L-phenylalanine | cytoplasm | 3.4.11.2 | I6G86_RS04685 or GEQ_RS0107945 or GEQ_RS0107630 | -
Hydrolysis of Prolylglycine | Glycylproline + Water <-> Glycine + L-proline | cytoplasm | 3.4.13.18 | I6G86_RS04685 or GEQ_RS0107945 or GEQ_RS0107630 | -
Hydrolysis of Glycyl-L-tyrosine | Glycyl-L-tyrosine + Water <-> Glycine + L-tyrosine | cytoplasm | 3.4.11.23 | GEQ_RS0107945 or I6G86_RS04685 or GEQ_RS0107630 | -
Gly-Cys aminopeptidase | Gly-Cys + Water -> L-cysteine + Glycine | cytoplasm | - | GEQ_RS0107945 or I6G86_RS04685 or GEQ_RS0107630 | -

Genes: I6G86_RS04685, GEQ_RS0107945, GEQ_RS0107630